target_model_Cluster22_t1pks (kaist-sbml/gem): Oxidative Phosphorylation
Organism: an organism or community that the file does not name
16 reactions and 76 genes.

- 4 H+ [extracellular] + ADP [cytoplasm] + Phosphate [cytoplasm] <=> ATP [cytoplasm] + H2O [cytoplasm] + 3 H+ [cytoplasm]. ATP synthase (four protons for one ATP) (EC 3.6.3.14), encoded by (SCO5366 and XNR_RS07275 and XNR_RS07270 and XNR_RS07265 and XNR_RS07260 and XNR_RS07255 and XNR_RS07250 and XNR_RS07245 and XNR_RS07240) or (XNR_RS07275 and XNR_RS07270 and XNR_RS07265 and XNR_RS07260 and XNR_RS07255 and XNR_RS07250 and XNR_RS07245 and XNR_RS07240).
- NAD+ + NADPH => NADH + NADP+ in the cytoplasm. NAD transhydrogenase (EC 1.6.1.1, 1.6.1.2, 1.6.1.3), encoded by SCO7622 and SCO7623.
- Nitrite + 3 NADH + 5 H+ => 3 NAD+ + 2 H2O + Ammonium in the cytoplasm. nitrite Reductase (NADH) (EC 1.7.1.15, 1.7.1.4), encoded by SCO2487 and SCO2488.
- Diphosphate + ATP <=> Inorganic triphosphate + ADP in the cytoplasm. polyphosphate kinase, encoded by XNR_RS16345.
- NADH [cytoplasm] + NADP+ [cytoplasm] + 2 H+ [extracellular] => NAD+ [cytoplasm] + 2 H+ [cytoplasm] + NADPH [cytoplasm]. NAD(P) transhydrogenase (EC 1.6.1.1), encoded by SCO7622 and SCO7623.
- Oxidized thioredoxin + NADPH + H+ => Reduced thioredoxin + NADP+ in the cytoplasm. thioredoxin reductase (NADPH) (EC 1.6.4.5, 1.8.1.9), encoded by XNR_RS14860 or (XNR_RS28145 and XNR_RS14860) or XNR_RS14865 or XNR_RS14865.
- 2 Ferricytochrome c [cytoplasm] + 6 H+ [cytoplasm] + Menaquinol 9 [cytoplasm] => 6 H+ [extracellular] + 2 Ferrocytochrome c [cytoplasm] + Menaquinone 9 [cytoplasm]. cytochrome bc1c complex (reductase, menaquinol: 2 protons), encoded by (XNR_RS23430 and XNR_RS23425 and XNR_RS23435) or XNR_RS23435.
- 2 Ferrocytochrome c + 0.5 O2 => H2O + 2 Ferricytochrome c in the cytoplasm. cytochrome aa3 oxidase (2 protons), encoded by (XNR_RS24420 and XNR_RS23395 and XNR_RS03040 and XNR_RS23400 and XNR_RS04175) or (XNR_RS24435 and XNR_RS23420 and XNR_RS03040 and XNR_RS23400 and XNR_RS04175).
- Glycerol 3-phosphate + Menaquinone 9 => Menaquinol 9 + Dihydroxyacetone phosphate in the cytoplasm. glycerol-3-phosphate dehydrogenase (menaquinone-9), encoded by XNR_RS18875 or XNR_RS25610 or XNR_RS28910 or XNR_RS18875 or XNR_RS25610 or XNR_RS28910.
- 0.5 O2 [cytoplasm] + Menaquinol 9 [cytoplasm] + 2 H+ [cytoplasm] => 2 H+ [extracellular] + Menaquinone 9 [cytoplasm] + H2O [cytoplasm]. cytochrome oxidase bd (menaquinol-9: 2 protons), encoded by XNR_RS14565 and XNR_RS14560.
- L-Lactate + Menaquinone 9 => Menaquinol 9 + Pyruvate in the cytoplasm. L-Lactate dehydrogenase (menaquinone), encoded by SCO0763 or (XNR_RS04120 and XNR_RS04115 and XNR_RS04110).
- Menaquinol 9 + Fumarate => Menaquinone 9 + Succinate in the cytoplasm. fumarate reductase (menaquione-9), encoded by XNR_RS28090 and XNR_RS19485 and XNR_RS28085 and XNR_RS28080.
- NADH + H+ + Menaquinone 9 => Menaquinol 9 + NAD+ in the cytoplasm. NADH dehydrogenase (menaquinone-9 & 0 protons), encoded by XNR_RS09915 or XNR_RS13915 or XNR_RS09915 or XNR_RS13030 or XNR_RS13915 or SCO0158 or XNR_RS09915 or XNR_RS13915.
- NADH [cytoplasm] + Menaquinone 9 [cytoplasm] + 4 H+ [cytoplasm] => NAD+ [cytoplasm] + 3 H+ [extracellular] + Menaquinol 9 [cytoplasm]. NADH dehydrogenase (menaquinone-9 & 3 protons), encoded by XNR_RS17980 or (XNR_RS17195 and XNR_RS17995 and XNR_RS17990 and XNR_RS17985 and XNR_RS18215) or (XNR_RS17195 and XNR_RS17995 and XNR_RS18000 and XNR_RS18005) or (XNR_RS18010 and XNR_RS18015 and XNR_RS18225 and XNR_RS18005) or (XNR_RS18020 and XNR_RS18015 and XNR_RS18225) or (XNR_RS18025 and XNR_RS18230) or (XNR_RS18030 and XNR_RS18235) or (XNR_RS18245 and XNR_RS03980 and XNR_RS18035 and XNR_RS18240) or XNR_RS18245 or XNR_RS03980 or XNR_RS18035 or (XNR_RS18255 and XNR_RS18045 and XNR_RS18250 and XNR_RS18040) or XNR_RS18255 or XNR_RS18045.
- 2 H+ [extracellular] + Succinate [cytoplasm] + Menaquinone 9 [cytoplasm] => 2 H+ [cytoplasm] + Menaquinol 9 [cytoplasm] + Fumarate [cytoplasm]. succinate dehydrogenase (menaquione-9), encoded by XNR_RS19485 or XNR_RS28085 or XNR_RS17230 or (XNR_RS19480 and XNR_RS19485 and XNR_RS28085 and XNR_RS17230) or (XNR_RS19490 and XNR_RS19495 and SCO5106).
- FAD + H2O + Pyruvate => CO2 + FADH2 + Acetate in the cytoplasm. pyruvate oxidase, encoded by XNR_RS03160 or XNR_RS06545 or XNR_RS03295.